bin.2.orig (franciscozorrilla/metaGEM): Exchange and demand reactions
Organism: an organism or community that the file does not name
116 reactions.

Boundary reactions, extracellular space, both ways: (S)-Propane-1,2-diol; D-Glucose; H2O; 1,4-alpha-D-glucan; Meso-2,6-Diaminoheptanedioate; H+; L-Leucine; 3-Hydroxypropanoate; L-Alanine; Chloride; Dextrin; Starch; 4-Aminobutanoate; Acetoacetate; Acetaldehyde; N-Acetyl-D-glucosamine; Choline; Phosphate; Riboflavin; R Acetoin; Ammonium; Adenine; D-Alanyl-D-alanine; D-Alanine; L-Glutamine; Glycine; L-Serine; L-Threonine; L-Arginine; Allantoin; AMP; Cys-Gly; Maltose; Maltotriose; Starch n=1200 repeat units (300 repeat units amylose, 900 repeat units amylopectin, corresponds to potatoe starch); Amylose (n=300 repeat units, alpha-1,4-glc); D Arabinose; Fe3+; L-Lysine; Ornithine; L-Aspartate; L-Phenylalanine; Potassium; L-Proline; Benzoate; Calcium; 1,5-Diaminopentane; Chorismate; Magnesium; Mn2+; Co2+; Zinc; CMP; CO2; Coenzyme A; Cytosine; Cu2+; O2; L-Glutamate; D-Serine; Fe2+; Folate; D-Fructose; D-Glucosamine; D-Gluconate; Glycerol 3-phosphate; Glycine betaine; Glycogen (n=1500 repeat units) (glc alpha 1,4/6 glc); Glycerol; 4-Amino-4-deoxy-L-arabinose modified core oligosaccharide lipid A (G. metallireducens, variant 1); Guanine; Hydrogen sulfide; 3-hydroxycinnamic acid; Protoheme; L-Histidine; 3-(3-hydroxy-phenyl)propionate; Hypoxanthine; Indole 3 acetaldehyde; L-Isoleucine; Myo-Inositol; D-Mannose; Two linked disacharide pentapeptide murein units (uncrosslinked, middle of chain); Two disacharide linked murein units, pentapeptide crosslinked tetrapeptide (A2pm->D-ala) (middle of chain); Two disacharide linked murein units, pentapeptide corsslinked tripeptide (A2pm->A2pm) (middle of chain); Three linked disacharide pentapeptide murein units (uncrosslinked, middle of chain); Three disacharide linked murein units (pentapeptide crosslinked tetrapeptide (A2pm->D-ala) tetrapeptide corsslinked tetrapeptide (A2pm->D-ala)) (middle of chain); Melibiose; L-Methionine; D-Mannitol; Undecaprenyl-diphospho-N-acetylmuramoyl-(N-acetylglucosamine)-L-ala-D-glu-meso-2,6-diaminopimeloyl-D-ala-D-ala; Undecaprenyl diphosphate; Nicotinate; Nitrite; UMP; Undecaprenyl diphosphate galactose-rhamnose-mannose-abequose-acetyl; Phthiocerol dimycocerosate A (Mtb); (R)-Pantothenate; Putrescine; Pullulan (n=1200 repeat units, alpha-1,4 and alph-1,6 bounds); Sulfate; L-Tyrosine; L-Valine; Raffinose; Ribitol; Spermidine; Sulfite; Sulfur; Sucrose; Thiamin; Trehalose; Thiosulfate; Undecaprenyl phosphate; Xanthine.
Boundary reactions, cytosol, leaves the system: 4-Hydroxy-benzyl alcohol; 5'-deoxyribose; 4-hydroxy-5-methyl-3(2H)-furanone.